One subsystem of Lactobacillus salivarius strain NCIMB702343 (Tjmoutinho/Lactobacillus), a genome-scale metabolic model of Ligilactobacillus salivarius: 3 reactions and 3 genes.
The model file names no subsystems; reactions are grouped by the subsystem or pathway that their identifiers have in BiGG, VMH, KEGG or MetaCyc, so a group may be only a fragment of its pathway.

- H2O + H+ + 2-Phenylacetamide ⇌ NH3 + PACT in the cytosol. 2-phenylacetamide amidohydrolase (EC 3.5.1.4), encoded by 1624__SBML_DOT-SBML_DOT__peg_._1428.
- NAD + 4 H+ + (3S)-3-Hydroxyadipyl-CoA ⇌ NADH + 3-Oxoadipyl-CoA in the cytosol. (S)-3-hydroxyacyl-CoA:NAD+ oxidoreductase (EC 1.1.1.157, 1.1.1.35), encoded by 1624__SBML_DOT-SBML_DOT__peg_._1720 or 1624__SBML_DOT-SBML_DOT__peg_._1720.
- 2-Oxoglutarate + L-Phenylalanine ⇌ L-Glutamate + Phenylpyruvate in the cytosol. L-Phenylalanine:2-oxoglutarate aminotransferase (EC 2.6.1.1, 2.6.1.5, 2.6.1.57), encoded by 1624__SBML_DOT-SBML_DOT__peg_._84.

Subsystem: Phenylalanine metabolism